BiGGr 562_63820: Reactions with no subsystem (part 3 of 5)
Organism: Escherichia coli (genome 562.63820)
578 reactions and 250 genes.

226. Ribonucleoside-triphosphate reductase (CTP) (flavodoxin) (__Ecoli_panGEMs__RNTR3c2)
   CTP(4-) + 2 Flavodoxin reduced + 2 hydron => dCTP(4-) + 2 Flavodoxin semi oxidized + water  (cytosol)
   Genes: (NKCNECJK_04458 and NKCNECJK_03254 and NKCNECJK_04111 and NKCNECJK_04112) or (NKCNECJK_04458 and NKCNECJK_00933 and NKCNECJK_04111 and NKCNECJK_04112) or (NKCNECJK_00933 and NKCNECJK_04111) or (NKCNECJK_03254 and NKCNECJK_04111)

227. Ribonucleoside-triphosphate reductase (UTP) (flavodoxin) (__Ecoli_panGEMs__RNTR4c2)
   2 Flavodoxin reduced + 2 hydron + UTP(4-) => dUTP(4-) + 2 Flavodoxin semi oxidized + water  (cytosol)
   Genes: (NKCNECJK_04458 and NKCNECJK_03254 and NKCNECJK_04111 and NKCNECJK_04112) or (NKCNECJK_04458 and NKCNECJK_00933 and NKCNECJK_04111 and NKCNECJK_04112) or (NKCNECJK_03254 and NKCNECJK_04111) or (NKCNECJK_00933 and NKCNECJK_04111)

228. 3-Oxo-glutaryl-[ACP] methyl ester synthase (__Ecoli_panGEMs__OGMEACPS)
   hydron + Malonyl-[acyl-carrier protein] + malonyl-CoA methyl ester(4-) => carbon dioxide + coenzyme A(4-) + 3-Oxo-glutaryl-[acyl-carrier protein] methyl ester  (cytosol)
   Genes: NKCNECJK_02846

229. 3-Oxo-glutaryl-[ACP] methyl ester reductase (__Ecoli_panGEMs__OGMEACPR)
   hydron + NADPH(4-) + 3-Oxo-glutaryl-[acyl-carrier protein] methyl ester => 3-Hydroxyglutaryl-[acyl-carrier protein] methyl ester + NADP(3-)  (cytosol)
   Genes: NKCNECJK_02844

230. 3-Oxo-glutaryl-[ACP] methyl ester dehydratase (__Ecoli_panGEMs__OGMEACPD)
   3-Hydroxyglutaryl-[acyl-carrier protein] methyl ester => Enoylglutaryl-[acyl-carrier protein] methyl ester + water  (cytosol)
   Genes: NKCNECJK_03722

231. Enoylglutaryl-[ACP] methyl ester reductase (__Ecoli_panGEMs__EGMEACPR)
   Enoylglutaryl-[acyl-carrier protein] methyl ester + hydron + NADPH(4-) => Glutaryl-[acyl-carrier protein] methyl ester + NADP(3-)  (cytosol)
   Genes: NKCNECJK_02591

232. 3-Oxo-pimeloyl-[ACP] methyl ester synthase (__Ecoli_panGEMs__OPMEACPS)
   Glutaryl-[acyl-carrier protein] methyl ester + hydron + Malonyl-[acyl-carrier protein] => Acyl carrier protein + carbon dioxide + 3-Oxo-pimeloyl-[acyl-carrier protein] methyl ester  (cytosol)
   Genes: NKCNECJK_01511

233. 3-Oxo-pimeloyl-[ACP] methyl ester reductase (__Ecoli_panGEMs__OPMEACPR)
   hydron + NADPH(4-) + 3-Oxo-pimeloyl-[acyl-carrier protein] methyl ester => 3-Hydroxypimeloyl-[acyl-carrier protein] methyl ester + NADP(3-)  (cytosol)
   Genes: NKCNECJK_02844

234. 3-Oxo-pimeloyl-[ACP] methyl ester dehydratase (__Ecoli_panGEMs__OPMEACPD)
   3-Hydroxypimeloyl-[acyl-carrier protein] methyl ester => Enoylpimeloyl-[acyl-carrier protein] methyl ester + water  (cytosol)
   Genes: NKCNECJK_03722

235. Enoylpimeloyl-[ACP] methyl ester reductase (__Ecoli_panGEMs__EPMEACPR)
   Enoylpimeloyl-[acyl-carrier protein] methyl ester + hydron + NADPH(4-) => NADP(3-) + Pimeloyl-[acyl-carrier protein] methyl ester  (cytosol)
   Genes: NKCNECJK_02591

236. Pimeloyl-[ACP] methyl ester esterase (__Ecoli_panGEMs__PMEACPE)
   water + Pimeloyl-[acyl-carrier protein] methyl ester => methanol + Pimeloyl-[acyl-carrier protein]  (cytosol)
   Genes: NKCNECJK_00335

237. 8-amino-7-oxononanoate synthase (__Ecoli_panGEMs__AOXSr2)
   L-alanine + Pimeloyl-[acyl-carrier protein] => (8S)-8-amino-7-oxononanoic acid zwitterion + Acyl carrier protein + carbon dioxide  (cytosol)
   Genes: NKCNECJK_03156

238. 3-hydroxy-2,4-pentadione 5-phosphate thiolase (__Ecoli_panGEMs__PAI2T)
   coenzyme A(4-) + 3-hydroxy-5-phosphonooxypentane-2,4-dione => acetyl-CoA(4-) + glycerone phosphate(2-)  (cytosol)
   Genes: NKCNECJK_02385

239. DTDP-4-amino-4,6-dideoxy-D-glucose acetyltransferase (__Ecoli_panGEMs__TDPADGAT)
   acetyl-CoA(4-) + DTDP-4-amino-4,6-dideoxy-D-galactose => coenzyme A(4-) + DTDP-4-acetamido-4,6-dideoxy-D-galactose + hydron  (cytosol)
   Genes: NKCNECJK_04605

240. DTDP-N-4-acetamido-4,6-dideoxy-D-galactose transferase (__Ecoli_panGEMs__AADDGT)
   DTDP-4-acetamido-4,6-dideoxy-D-galactose + beta-D-ManNAcA-(1->4)-alpha-D-GlcNAc-1-diphospho-ditrans,polycis-undecaprenol(3-) => dTDP(3-) + hydron + alpha-D-FucNAc4-(1->4)-beta-D-ManNAcA-(1->4)-D-GlcNAc-undecaprenyl diphosphate(3-)  (cytosol)
   Genes: NKCNECJK_04602

241. Acyl-(acyl carrier protein):phosphate acyltransferase (C14:1) (__Ecoli_panGEMs__ACPPAT141)
   hydron + hydrogenphosphate + Cis-tetradec-7-enoyl-[acyl-carrier protein] (n-C14:1) => Acyl carrier protein + Tetradecanoyl-phosphate (n-C14:1)  (cytosol)
   Genes: NKCNECJK_02843 and NKCNECJK_02847

242. Acyl-phosphate:glycerol-3-phosphate acyltransferase (C14:1) (__Ecoli_panGEMs__APG3PAT141)
   sn-glycerol 3-phosphate(2-) + Tetradecanoyl-phosphate (n-C14:1) => 1-tetradec-7-enoyl-sn-glycerol 3-phosphate + hydron + hydrogenphosphate  (cytosol)
   Genes: NKCNECJK_00657

243. Acyl-(acyl carrier protein):phosphate acyltransferase (C16:1) (__Ecoli_panGEMs__ACPPAT161)
   hydron + Cis-hexadec-9-enoyl-[acyl-carrier protein] (n-C16:1) + hydrogenphosphate => Acyl carrier protein + Hexadecanoyl-phosphate (n-C16:1)  (cytosol)
   Genes: NKCNECJK_02843 and NKCNECJK_02847

244. Acyl-phosphate:glycerol-3-phosphate acyltransferase (C16:1) (__Ecoli_panGEMs__APG3PAT161)
   sn-glycerol 3-phosphate(2-) + Hexadecanoyl-phosphate (n-C16:1) => 1-hexadec-9-enoyl-sn-glycerol 3-phosphate + hydron + hydrogenphosphate  (cytosol)
   Genes: NKCNECJK_00657

245. ISC [4Fe-4S] Reduction (__Ecoli_panGEMs__I4FE4SR)
   FADH2(2-) + 2 hydron + IscU with two bound [2Fe-2S] clusters => Flavin adenine dinucleotide oxidized + IscU with bound [4Fe-4S] cluster  (cytosol)
   Genes: NKCNECJK_01326

246. ISC [4Fe-4S] Transfer (__Ecoli_panGEMs__I4FE4ST)
   4 hydron + IscU with bound [4Fe-4S] cluster => tetra-mu3-sulfido-tetrairon(2+) + IscU scaffold protein  (cytosol)
   Genes: NKCNECJK_01326 and NKCNECJK_01327

247. Iron-sulfur cluster damage (peroxide, spontaneous) (__Ecoli_panGEMs__FESD1s)
   2 tetra-mu3-sulfido-tetrairon(2+) + hydrogen peroxide + 2 hydron => 2 [3Fe-4S] damaged iron-sulfur cluster + 2 iron(3+) + 2 water  (cytosol)
   Genes: none (spontaneous)

248. Iron-sulfur cluster repair (__Ecoli_panGEMs__FESR)
   [3Fe-4S] damaged iron-sulfur cluster + iron(2+) => tetra-mu3-sulfido-tetrairon(2+)  (cytosol)
   Genes: NKCNECJK_04140

249. Iron-sulfur cluster damage (nitrous oxide, spontaneous) (__Ecoli_panGEMs__FESD2s)
   2 tetra-mu3-sulfido-tetrairon(2+) + 2 hydron + 2 nitric oxide => 2 [3Fe-4S] damaged iron-sulfur cluster + 2 iron(3+) + water + dinitrogen oxide  (cytosol)
   Genes: none (spontaneous)

250. ISC [2Fe-2S] regeneration (__Ecoli_panGEMs__I2FE2SR)
   [2Fe-1S] desulfurated iron-sulfur cluster + IscS with bound sulfur + IscU scaffold protein => 4 hydron + IscS sulfur acceptor protein + IscU with bound [2Fe-2S] cluster  (cytosol)
   Genes: NKCNECJK_01326 and NKCNECJK_01325

251. ISC [2Fe-2S] Transfer (__Ecoli_panGEMs__I2FE2ST)
   4 hydron + IscU with bound [2Fe-2S] cluster => di-mu-sulfido-diiron(2+) + IscU scaffold protein  (cytosol)
   Genes: NKCNECJK_01326 and NKCNECJK_01327

252. ISC [2Fe-2S] Synthesis II (__Ecoli_panGEMs__I2FE2SS2)
   FADH2(2-) + 2 iron(2+) + 2 IscS with bound sulfur + IscU with bound [2Fe-2S] cluster => Flavin adenine dinucleotide oxidized + 6 hydron + 2 IscS sulfur acceptor protein + IscU with two bound [2Fe-2S] clusters  (cytosol)
   Genes: NKCNECJK_01325 and NKCNECJK_01326

253. Aminomethyltransferase (THFAT:2)
   (6S)-5-formyltetrahydrofolate(2-) + hydron => water + (6R)-5,10-methenyltetrahydrofolate  (cytosol)
   Genes: NKCNECJK_00918
   Rhea 34767

254. Acyl-(acyl carrier protein):phosphate acyltransferase (C12:0) (__Ecoli_panGEMs__ACPPAT120)
   Dodecanoyl-ACP (n-C12:0ACP) + hydron + hydrogenphosphate => Acyl carrier protein + Dodecanoly-phosphate (n-C12:0)  (cytosol)
   Genes: NKCNECJK_02843 and NKCNECJK_02847

255. Acyl-phosphate:glycerol-3-phosphate acyltransferase (C12:0) (__Ecoli_panGEMs__APG3PAT120)
   Dodecanoly-phosphate (n-C12:0) + sn-glycerol 3-phosphate(2-) => 1-lauroyl-sn-glycerol 3-phosphate(2-) + hydron + hydrogenphosphate  (cytosol)
   Genes: NKCNECJK_00657

256. Acyl-(acyl carrier protein):phosphate acyltransferase (C16:0) (__Ecoli_panGEMs__ACPPAT160)
   hydron + Palmitoyl-ACP (n-C16:0ACP) + hydrogenphosphate => Acyl carrier protein + Hexadecanoyl-phosphate (n-C16:0)  (cytosol)
   Genes: NKCNECJK_02843 and NKCNECJK_02847

257. Acylphosphatase (C16:0) (__Ecoli_panGEMs__APH160)
   water + Hexadecanoyl-phosphate (n-C16:0) => 2 hydron + hexadecanoate + hydrogenphosphate  (cytosol)
   Genes: NKCNECJK_02957

258. Dihydropteridine reductase (__Ecoli_panGEMs__DHPTDNR)
   6,7-Dihydropteridine + 3 hydron + NADPH(4-) => NADP(3-) + 5,6,7,8-tetrahydropteridine  (cytosol)
   Genes: NKCNECJK_03348

259. Dihydropteridine reductase (NADH) (__Ecoli_panGEMs__DHPTDNRN)
   6,7-Dihydropteridine + 3 hydron + NADH(2-) => NAD(1-) + 5,6,7,8-tetrahydropteridine  (cytosol)
   Genes: NKCNECJK_03348

260. Thiazole phosphate synthesis (__Ecoli_panGEMs__THZPSN3)
   ATP(4-) + dehydroglycinate + 1-deoxy-D-xylulose 5-phosphate(2-) + hydron + IscS with bound sulfur + NADPH(4-) => 4-methyl-5-(2-phosphonatooxyethyl)thiazole(2-) + adenosine 5'-monophosphate(2-) + carbon dioxide + 2 water + IscS sulfur acceptor protein + NADP(3-) + diphosphate(3-)  (cytosol)
   Genes: NKCNECJK_03483 and NKCNECJK_04372 and NKCNECJK_01325 and NKCNECJK_04369 and NKCNECJK_04370

261. Octanoate non-lipoylated apo domain ligase (__Ecoli_panGEMs__OCTNLL)
   ATP(4-) + hydron + octanoate => adenosine 5'-monophosphate(2-) + Octanoate (protein bound) + diphosphate(3-)  (cytosol)
   Genes: NKCNECJK_03921

262. ATP:L-threonyl,HCO3- adenylyltransferase (__Ecoli_panGEMs__R10463)
   ATP(4-) + hydron + Ecoli_panGEMs__h2co3 + L-threonine zwitterion => Ecoli_panGEMs__C20641 + water + diphosphate(3-)  (cytosol)
   Genes: NKCNECJK_00449

263. L-threonylcarbamoyladenylate:adenine37 in tRNA N6-L-threonylcarbamoyltransferase (__Ecoli_panGEMs__R10648)
   Ecoli_panGEMs__C17324 + Ecoli_panGEMs__C20641 => Ecoli_panGEMs__C20751 + adenosine 5'-monophosphate(2-)  (cytosol)
   Genes: NKCNECJK_00652

264. 2-acyl-glycerophospho-glycerol acyltransferase (n-C16:0) (__Ecoli_panGEMs__2AGPGAT160)
   2-Acyl-sn-glycero-3-phosphoglycerol (n-C16:0) + ATP(4-) + hexadecanoate => adenosine 5'-monophosphate(2-) + Phosphatidylglycerol (dihexadecanoyl, n-C16:0) + diphosphate(3-)  (cytosol)
   Genes: NKCNECJK_01010

265. Lysophospholipase L2 (acyltransferase, 2-acyl-glycerophosphoglycerol, n-C16:0) (__Ecoli_panGEMs__LPLIPAL2ATG160)
   2-Acyl-sn-glycero-3-phosphoglycerol (n-C16:0) + Phosphatidylglycerol (dihexadecanoyl, n-C16:0) => Acyl phosphatidylglycerol (n-C16:0) + sn-glycero-3-phosphoglycerol(1-)  (cytosol)
   Genes: NKCNECJK_04567

266. Lysophospholipase L2 (acyltransferase, 2-acyl-glycerophosphoethanolamine, n-C16:0) (__Ecoli_panGEMs__LPLIPAL2ATE160)
   2-hexadecanoyl-sn-glycero-3-phosphoethanolamine zwitterion + Phosphatidylglycerol (dihexadecanoyl, n-C16:0) => Acyl phosphatidylglycerol (n-C16:0) + glycerophosphatidylethanolamine  (cytosol)
   Genes: NKCNECJK_04567

267. Acyl-phosphate:glycerol-3-phosphate acyltransferase (C16:0) (__Ecoli_panGEMs__APG3PAT160)
   sn-glycerol 3-phosphate(2-) + Hexadecanoyl-phosphate (n-C16:0) => 1-palmitoyl-sn-glycerol 3-phosphate(2-) + hydron + hydrogenphosphate  (cytosol)
   Genes: NKCNECJK_00657

268. Acylphosphatase (C12:0) (__Ecoli_panGEMs__APH120)
   Dodecanoly-phosphate (n-C12:0) + water => dodecanoate + 2 hydron + hydrogenphosphate  (cytosol)
   Genes: NKCNECJK_02957

269. Acylphosphatase (C16:1) (__Ecoli_panGEMs__APH161)
   water + Hexadecanoyl-phosphate (n-C16:1) => 2 hydron + palmitoleate + hydrogenphosphate  (cytosol)
   Genes: NKCNECJK_02957

270. 2-acyl-glycerophospho-ethanolamine acyltransferase (n-C16:1) (__Ecoli_panGEMs__2AGPEAT161)
   2-Acyl-sn-glycero-3-phosphoethanolamine (n-C16:1) + ATP(4-) + palmitoleate => adenosine 5'-monophosphate(2-) + Phosphatidylethanolamine (dihexadec-9enoyl, n-C16:1) + diphosphate(3-)  (cytosol)
   Genes: NKCNECJK_01010

271. 2-acyl-glycerophospho-glycerol acyltransferase (n-C16:1) (__Ecoli_panGEMs__2AGPGAT161)
   2-Acyl-sn-glycero-3-phosphoglycerol (n-C16:1) + ATP(4-) + palmitoleate => adenosine 5'-monophosphate(2-) + Phosphatidylglycerol (dihexadec-9-enoyl, n-C16:1) + diphosphate(3-)  (cytosol)
   Genes: NKCNECJK_01010

272. Lysophospholipase L2 (acyltransferase, 2-acyl-glycerophosphoglycerol, n-C16:1) (__Ecoli_panGEMs__LPLIPAL2ATG161)
   2-Acyl-sn-glycero-3-phosphoglycerol (n-C16:1) + Phosphatidylglycerol (dihexadec-9-enoyl, n-C16:1) => Acyl phosphatidylglycerol (n-C16:1) + sn-glycero-3-phosphoglycerol(1-)  (cytosol)
   Genes: NKCNECJK_04567

273. Cyclopropane fatty acid synthase (Phosphatidylglycerol, n-C16:0) (__Ecoli_panGEMs__CFAS160G)
   2 (S)-S-adenosyl-L-methionine + Phosphatidylglycerol (dihexadec-9-enoyl, n-C16:1) => 2 S-adenosyl-L-homocysteine zwitterion + Cyclopropane phosphatidylglycerol (dihexadec-9,10-cyclo-anoyl, n-C16:0 cyclo) + 2 hydron  (cytosol)
   Genes: NKCNECJK_02269

274. Lysophospholipase L2 (acyltransferase, 2-acyl-glycerophosphoethanolamine, n-C16:1) (__Ecoli_panGEMs__LPLIPAL2ATE161)
   2-Acyl-sn-glycero-3-phosphoethanolamine (n-C16:1) + Phosphatidylglycerol (dihexadec-9-enoyl, n-C16:1) => Acyl phosphatidylglycerol (n-C16:1) + glycerophosphatidylethanolamine  (cytosol)
   Genes: NKCNECJK_04567

275. Acylphosphatase (C14:1) (__Ecoli_panGEMs__APH141)
   water + Tetradecanoyl-phosphate (n-C14:1) => 2 hydron + hydrogenphosphate + myristoleate  (cytosol)
   Genes: NKCNECJK_02957

276. 2-acyl-glycerophospho-ethanolamine acyltransferase (n-C14:1) (__Ecoli_panGEMs__2AGPEAT141)
   2-Acyl-sn-glycero-3-phosphoethanolamine (n-C14:1) + ATP(4-) + myristoleate => adenosine 5'-monophosphate(2-) + Phosphatidylethanolamine (ditetradec-7-enoyl, n-C14:1) + diphosphate(3-)  (cytosol)
   Genes: NKCNECJK_01010

277. 2-acyl-glycerophospho-glycerol acyltransferase (n-C14:1) (__Ecoli_panGEMs__2AGPGAT141)
   2-Acyl-sn-glycero-3-phosphoglycerol (n-C14:1) + ATP(4-) + myristoleate => adenosine 5'-monophosphate(2-) + Phosphatidylglycerol (ditetradec-7-enoyl, n-C14:1) + diphosphate(3-)  (cytosol)
   Genes: NKCNECJK_01010

278. Lysophospholipase L2 (acyltransferase, 2-acyl-glycerophosphoglycerol, n-C14:1) (__Ecoli_panGEMs__LPLIPAL2ATG141)
   2-Acyl-sn-glycero-3-phosphoglycerol (n-C14:1) + Phosphatidylglycerol (ditetradec-7-enoyl, n-C14:1) => Acyl phosphatidylglycerol (n-C14:1) + sn-glycero-3-phosphoglycerol(1-)  (cytosol)
   Genes: NKCNECJK_04567

279. Lysophospholipase L2 (acyltransferase, 2-acyl-glycerophosphoethanolamine, n-C14:1) (__Ecoli_panGEMs__LPLIPAL2ATE141)
   2-Acyl-sn-glycero-3-phosphoethanolamine (n-C14:1) + Phosphatidylglycerol (ditetradec-7-enoyl, n-C14:1) => Acyl phosphatidylglycerol (n-C14:1) + glycerophosphatidylethanolamine  (cytosol)
   Genes: NKCNECJK_04567

280. acetyl-CoA:L-phenylalanine N-acetyltransferase (__Ecoli_panGEMs__R00693)
   acetyl-CoA(4-) + L-phenylalanine zwitterion => Ecoli_panGEMs__C03519 + coenzyme A(4-)  (cytosol)
   Genes: NKCNECJK_00304

281. Rhamanosyl-N-acetylglucosamyl-undecaprenyl diphosphate O-acetyltransferase (LPS O16 antigen biosynthesis) (__Ecoli_panGEMs__O16AT)
   acetyl-CoA(4-) + Rhamanosyl-N-acetylglucosamyl-undecaprenyl diphosphate => O-acetyl-rhamanosyl-N-acetylglucosamyl-undecaprenyl diphosphate + coenzyme A(4-)  (cytosol)
   Genes: GAP

282. Glucosyltransferase I (LPS O16 antigen biosynthesis) (__Ecoli_panGEMs__O16GLCT1)
   O-acetyl-rhamanosyl-N-acetylglucosamyl-undecaprenyl diphosphate + UDP-alpha-D-glucose(2-) => Glucosyl-O-acetyl-rhamanosyl-N-acetylglucosamyl-undecaprenyl diphosphate + hydron + UDP(3-)  (cytosol)
   Genes: GAP

283. Galactofuranosyltransferase (LPS O16 antigen biosynthesis) (__Ecoli_panGEMs__O16GALFT)
   Glucosyl-O-acetyl-rhamanosyl-N-acetylglucosamyl-undecaprenyl diphosphate + UDP-alpha-D-galactofuranose(2-) => Galactofuranosyl-glucosyl-O-acetyl-rhamanosyl-N-acetylglucosamyl-undecaprenyl diphosphate + hydron + UDP(3-)  (cytosol)
   Genes: GAP

284. Glucosyltransferase II (LPS O16 antigen biosynthesis) (__Ecoli_panGEMs__O16GLCT2)
   Galactofuranosyl-glucosyl-O-acetyl-rhamanosyl-N-acetylglucosamyl-undecaprenyl diphosphate + UDP-alpha-D-glucose(2-) => hydron + O16 antigen undecaprenyl diphosphate + UDP(3-)  (cytosol)

285. Poly-?-1,6-N-acetyl-D-glucosamine synthase (__Ecoli_panGEMs__PUACGAMS)
   Poly-?-1,6-N-acetyl-D-glucosamine + UDP(3-) <=> UDP-N-acetyl-alpha-D-glucosamine(2-)  (cytosol)
   Genes: NKCNECJK_02911 and NKCNECJK_02910

286. Acylphosphatase (C14:0) (__Ecoli_panGEMs__APH140)
   water + Tetradecanoyl-phosphate (n-C14:0) => 2 hydron + hydrogenphosphate + tetradecanoate  (cytosol)
   Genes: NKCNECJK_02957

287. 2-acyl-glycerophospho-ethanolamine acyltransferase (n-C14:0) (__Ecoli_panGEMs__2AGPEAT140)
   PE(0:0/14:0) + ATP(4-) + tetradecanoate => adenosine 5'-monophosphate(2-) + Phosphatidylethanolamine (ditetradecanoyl, n-C14:0) + diphosphate(3-)  (cytosol)
   Genes: NKCNECJK_01010

288. 2-acyl-glycerophospho-glycerol acyltransferase (n-C14:0) (__Ecoli_panGEMs__2AGPGAT140)
   2-Acyl-sn-glycero-3-phosphoglycerol (n-C14:0) + ATP(4-) + tetradecanoate => adenosine 5'-monophosphate(2-) + Phosphatidylglycerol (ditetradecanoyl, n-C14:0) + diphosphate(3-)  (cytosol)
   Genes: NKCNECJK_01010

289. Lysophospholipase L2 (acyltransferase, 2-acyl-glycerophosphoglycerol, n-C14:0) (__Ecoli_panGEMs__LPLIPAL2ATG140)
   2-Acyl-sn-glycero-3-phosphoglycerol (n-C14:0) + Phosphatidylglycerol (ditetradecanoyl, n-C14:0) => Acyl phosphatidylglycerol (n-C14:0) + sn-glycero-3-phosphoglycerol(1-)  (cytosol)
   Genes: NKCNECJK_04567

290. Lysophospholipase L2 (acyltransferase, 2-acyl-glycerophosphoethanolamine, n-C14:0) (__Ecoli_panGEMs__LPLIPAL2ATE140)
   PE(0:0/14:0) + Phosphatidylglycerol (ditetradecanoyl, n-C14:0) => Acyl phosphatidylglycerol (n-C14:0) + glycerophosphatidylethanolamine  (cytosol)
   Genes: NKCNECJK_04567

291. SUF Cysteine desulfuration (__Ecoli_panGEMs__SCYSDS)
   L-cysteine zwitterion + SufSE sulfur acceptor complex => L-alanine + SufSE with bound sulfur  (cytosol)
   Genes: NKCNECJK_02250 and NKCNECJK_02251

292. Ferrichrome reductase (__Ecoli_panGEMs__FECRMR1)
   FADH2(2-) + 2 Ferrichrome => Flavin adenine dinucleotide oxidized + 2 iron(2+) + 2 Ferrichrome minus Fe(III) + 2 hydron  (cytosol)

293. Aerobactin reductase (__Ecoli_panGEMs__ARBTNR1)
   2 Aerobactin + FADH2(2-) => 2 aerobactinate(3-) + Flavin adenine dinucleotide oxidized + 2 iron(2+) + 2 hydron  (cytosol)

294. Ferroxamine reductase (__Ecoli_panGEMs__FEOXAMR1)
   FADH2(2-) + 2 Generic ferrioxamine-Fe-III => Flavin adenine dinucleotide oxidized + 2 iron(2+) + 2 Ferroxamine minus Fe(3) + 2 hydron  (cytosol)
   Genes: NKCNECJK_03942

295. Fe(III)hydroxamate reductase (__Ecoli_panGEMs__FE3HOXR1)
   FADH2(2-) + 2 Fe(III)hydroxamate => Flavin adenine dinucleotide oxidized + 2 iron(2+) + 2 Fe(III)hydoxamate, unloaded + 2 hydron  (cytosol)

296. Coprogen(Fe(III)) reductase (__Ecoli_panGEMs__CPGNR1)
   2 Coprogen + FADH2(2-) => 2 Coprogen unloaded (no Fe(III)) + Flavin adenine dinucleotide oxidized + 2 iron(2+) + 2 hydron  (cytosol)

297. Acyl-CoA dehydrogenase (hexadecanoyl-CoA) (__Ecoli_panGEMs__ACOAD7f)
   Flavin adenine dinucleotide oxidized + palmitoyl-CoA(4-) <=> FADH2(2-) + (E)-hexadec-2-enoyl-CoA(4-)  (cytosol)
   Genes: NKCNECJK_03657

298. Acyl-CoA dehydrogenase (octadecanoyl-CoA) (__Ecoli_panGEMs__ACOAD8f)
   Flavin adenine dinucleotide oxidized + stearoyl-CoA(4-) <=> FADH2(2-) + trans-2-octadecenoyl-CoA(4-)  (cytosol)
   Genes: NKCNECJK_03657

299. Acyl-CoA dehydrogenase (dodecanoyl-CoA) (__Ecoli_panGEMs__ACOAD5f)
   lauroyl-CoA(4-) + Flavin adenine dinucleotide oxidized <=> trans-dodec-2-enoyl-CoA(4-) + FADH2(2-)  (cytosol)
   Genes: NKCNECJK_03657

300. Acyl-CoA dehydrogenase (octanoyl-CoA) (__Ecoli_panGEMs__ACOAD3f)
   Flavin adenine dinucleotide oxidized + octanoyl-CoA(4-) <=> FADH2(2-) + trans-oct-2-enoyl-CoA(4-)  (cytosol)
   Genes: NKCNECJK_03657

301. Acyl-CoA dehydrogenase (hexanoyl-CoA) (__Ecoli_panGEMs__ACOAD2f)
   Flavin adenine dinucleotide oxidized + hexanoyl-CoA(4-) <=> FADH2(2-) + trans-hex-2-enoyl-CoA(4-)  (cytosol)
   Genes: NKCNECJK_03657

302. Acyl-CoA dehydrogenase (decanoyl-CoA) (__Ecoli_panGEMs__ACOAD4f)
   decanoyl-CoA(4-) + Flavin adenine dinucleotide oxidized <=> trans-dec-2-enoyl-CoA(4-) + FADH2(2-)  (cytosol)
   Genes: NKCNECJK_03657

303. Acyl-CoA dehydrogenase (tetradecanoyl-CoA) (__Ecoli_panGEMs__ACOAD6f)
   Flavin adenine dinucleotide oxidized + myristoyl-CoA(4-) <=> FADH2(2-) + trans-tetradec-2-enoyl-CoA(4-)  (cytosol)
   Genes: NKCNECJK_03657

304. Acyl-CoA dehydrogenase (butanoyl-CoA) (__Ecoli_panGEMs__ACOAD1fr)
   crotonoyl-CoA(4-) + FADH2(2-) => butyryl-CoA(4-) + Flavin adenine dinucleotide oxidized  (cytosol)
   Genes: NKCNECJK_02235

305. Acyl-CoA dehydrogenase (butanoyl-CoA) (__Ecoli_panGEMs__ACOAD1fr:2)
   butyryl-CoA(4-) + Flavin adenine dinucleotide oxidized => crotonoyl-CoA(4-) + FADH2(2-)  (cytosol)
   Genes: NKCNECJK_03657

306. Acylphosphatase (C18:0) (__Ecoli_panGEMs__APH180)
   water + Octadecanoyl-phosphate (n-C18:0) => 2 hydron + octadecanoate + hydrogenphosphate  (cytosol)
   Genes: NKCNECJK_02957

307. 2-acyl-glycerophospho-glycerol acyltransferase (n-C18:0) (__Ecoli_panGEMs__2AGPGAT180)
   2-Acyl-sn-glycero-3-phosphoglycerol (n-C18:0) + ATP(4-) + octadecanoate => adenosine 5'-monophosphate(2-) + Phosphatidylglycerol (dioctadecanoyl, n-C18:0) + diphosphate(3-)  (cytosol)
   Genes: NKCNECJK_01010

308. Phosphatidylglycerol synthase (n-C14:1) (__Ecoli_panGEMs__PGSA141)
   CDP-1,2-ditetradec-7-enoylglycerol + sn-glycerol 3-phosphate(2-) => cytidine 5'-monophosphate(2-) + hydron + Phosphatidylglycerophosphate (ditetradec-7-enoyl, n-C14:1)  (cytosol)
   Genes: NKCNECJK_02006

309. Phosphatidylglycerol phosphate phosphatase (n-C14:1) (__Ecoli_panGEMs__PGPP141)
   water + Phosphatidylglycerophosphate (ditetradec-7-enoyl, n-C14:1) => Phosphatidylglycerol (ditetradec-7-enoyl, n-C14:1) + hydrogenphosphate  (cytosol)
   Genes: NKCNECJK_03489 or NKCNECJK_02602

310. Phosphatidylserine syntase (n-C14:1) (__Ecoli_panGEMs__PSSA141)
   CDP-1,2-ditetradec-7-enoylglycerol + L-serine => cytidine 5'-monophosphate(2-) + hydron + Phosphatidylserine (ditetradec-7-enoyl, n-C14:1)  (cytosol)
   Genes: NKCNECJK_01270

311. Phosphatidylserine syntase (n-C18:0) (__Ecoli_panGEMs__PSSA180)
   CDP-1,2-dioctadecanoylglycerol + L-serine => cytidine 5'-monophosphate(2-) + hydron + Phosphatidylserine (dioctadecanoyl, n-C18:0)  (cytosol)
   Genes: NKCNECJK_01270

312. CDP-Diacylglycerol pyrophostatase (n-C18:0) (__Ecoli_panGEMs__CDAPPA180)
   CDP-1,2-dioctadecanoylglycerol + water => cytidine 5'-monophosphate(2-) + 2 hydron + 1,2-dioctadecanoyl-sn-glycerol 3-phosphate  (cytosol)
   Genes: NKCNECJK_04464

313. Phosphatidate phosphatase (n-C18:0) (__Ecoli_panGEMs__PAPA180)
   water + 1,2-dioctadecanoyl-sn-glycerol 3-phosphate => 1,2-dioctadecanoyl-sn-glycerol + hydrogenphosphate  (cytosol)
   Genes: NKCNECJK_02602

314. Diacylglycerol kinase (n-C18:0) (__Ecoli_panGEMs__DAGK180)
   1,2-dioctadecanoyl-sn-glycerol + ATP(4-) => ADP(3-) + hydron + 1,2-dioctadecanoyl-sn-glycerol 3-phosphate  (cytosol)
   Genes: NKCNECJK_04314

315. CDP-Diacylglycerol pyrophostatase (n-C14:0) (__Ecoli_panGEMs__CDAPPA140)
   CDP-1,2-ditetradecanoylglycerol + water => cytidine 5'-monophosphate(2-) + 2 hydron + 1,2-dimyrsitoylphosphatidate(2-)  (cytosol)
   Genes: NKCNECJK_04464

316. Phosphatidylglycerol synthase (n-C14:0) (__Ecoli_panGEMs__PGSA140)
   CDP-1,2-ditetradecanoylglycerol + sn-glycerol 3-phosphate(2-) => cytidine 5'-monophosphate(2-) + hydron + Phosphatidylglycerophosphate (ditetradecanoyl, n-C14:0)  (cytosol)
   Genes: NKCNECJK_02006

317. Phosphatidylglycerol phosphate phosphatase (n-C14:0) (__Ecoli_panGEMs__PGPP140)
   water + Phosphatidylglycerophosphate (ditetradecanoyl, n-C14:0) => Phosphatidylglycerol (ditetradecanoyl, n-C14:0) + hydrogenphosphate  (cytosol)
   Genes: NKCNECJK_03489 or NKCNECJK_02602

318. Lipid A disaccaride synthase (__Ecoli_panGEMs__LPADSS)
   lipid X(2-) + UDP-2,3-bis(3-hydroxytetradecanoyl)glucosamine => hydron + 2,3,2',3'-tetrakis(3-hydroxytetradecanoyl)-alpha-D-glucosaminyl-1,6-beta-D-glucosamine 1-phosphate(2-) + UDP(3-)  (cytosol)
   Genes: NKCNECJK_03720

319. 3-hydroxyacyl-[acyl-carrier-protein] dehydratase (n-C14:0) (__Ecoli_panGEMs__3HAD140)
   (R)-3-Hydroxytetradecanoyl-[acyl-carrier protein] => water + Trans-Tetradec-2-enoyl-[acyl-carrier protein]  (cytosol)
   Genes: NKCNECJK_02971 or NKCNECJK_03722

320. Phosphatidylglycerol synthase (n-C18:1) (__Ecoli_panGEMs__PGSA181)
   CDP-1,2-dioctadec-11-enoylglycerol + sn-glycerol 3-phosphate(2-) => cytidine 5'-monophosphate(2-) + hydron + Phosphatidylglycerophosphate (dioctadec-11-enoyl, n-C18:1)  (cytosol)
   Genes: NKCNECJK_02006

321. Phosphatidylglycerol phosphate phosphatase (n-C18:1) (__Ecoli_panGEMs__PGPP181)
   water + Phosphatidylglycerophosphate (dioctadec-11-enoyl, n-C18:1) => Phosphatidylglycerol (dioctadec-11-enoyl, n-C18:1) + hydrogenphosphate  (cytosol)
   Genes: NKCNECJK_02602 or NKCNECJK_03489

322. Lysophospholipase L2 (acyltransferase, 2-acyl-glycerophosphoglycerol, n-C18:1) (__Ecoli_panGEMs__LPLIPAL2ATG181)
   2-Acyl-sn-glycero-3-phosphoglycerol (n-C18:1) + Phosphatidylglycerol (dioctadec-11-enoyl, n-C18:1) => Acyl phosphatidylglycerol (n-C18:1) + sn-glycero-3-phosphoglycerol(1-)  (cytosol)
   Genes: NKCNECJK_04567

323. Lysophospholipase L2 (acyltransferase, 2-acyl-glycerophosphoethanolamine, n-C18:1) (__Ecoli_panGEMs__LPLIPAL2ATE181)
   2-Acyl-sn-glycero-3-phosphoethanolamine (n-C18:1) + Phosphatidylglycerol (dioctadec-11-enoyl, n-C18:1) => Acyl phosphatidylglycerol (n-C18:1) + glycerophosphatidylethanolamine  (cytosol)
   Genes: NKCNECJK_04567

324. Cyclopropane fatty acid synthase (Phosphatidylglycerol, n-C18:0) (__Ecoli_panGEMs__CFAS180G)
   2 (S)-S-adenosyl-L-methionine + Phosphatidylglycerol (dioctadec-11-enoyl, n-C18:1) => 2 S-adenosyl-L-homocysteine zwitterion + Cyclopropane phosphatidylglycerol (dioctadec-11,12-cyclo-anoyl, n-C18:0 cyclo) + 2 hydron  (cytosol)
   Genes: NKCNECJK_02269

325. Phosphatidylserine syntase (n-C18:1) (__Ecoli_panGEMs__PSSA181)
   CDP-1,2-dioctadec-11-enoylglycerol + L-serine => cytidine 5'-monophosphate(2-) + hydron + Phosphatidylserine (dioctadec-11-enoyl, n-C18:1)  (cytosol)
   Genes: NKCNECJK_01270

326. Ribonucleoside-diphosphate reductase (GDP) (glutaredoxin) (__Ecoli_panGEMs__RNDR2b)
   GDP(3-) + Glutaredoxin (reduced) => dGDP(3-) + Glutaredoxin (oxidized) + water  (cytosol)
   Genes: (NKCNECJK_03077 and NKCNECJK_01211 and NKCNECJK_01210) or (NKCNECJK_01211 and NKCNECJK_01210 and NKCNECJK_02874) or (NKCNECJK_01211 and NKCNECJK_01210 and NKCNECJK_02277) or (NKCNECJK_01211 and NKCNECJK_01210 and NKCNECJK_00110)

327. Phosphatidylserine syntase (n-C16:1) (__Ecoli_panGEMs__PSSA161)
   CDP-1,2-dihexadec-9-enoylglycerol + L-serine => cytidine 5'-monophosphate(2-) + hydron + Phosphatidylserine (dihexadec-9-enoyl, n-C16:1)  (cytosol)
   Genes: NKCNECJK_01270

328. Phosphatidylglycerol synthase (n-C16:1) (__Ecoli_panGEMs__PGSA161)
   CDP-1,2-dihexadec-9-enoylglycerol + sn-glycerol 3-phosphate(2-) => cytidine 5'-monophosphate(2-) + hydron + Phosphatidylglycerophosphate (dihexadec-9-enoyl, n-C16:1)  (cytosol)
   Genes: NKCNECJK_02006

329. Phosphatidylglycerol phosphate phosphatase (n-C16:1) (__Ecoli_panGEMs__PGPP161)
   water + Phosphatidylglycerophosphate (dihexadec-9-enoyl, n-C16:1) => Phosphatidylglycerol (dihexadec-9-enoyl, n-C16:1) + hydrogenphosphate  (cytosol)
   Genes: NKCNECJK_03489 or NKCNECJK_02602

330. FMNH2-dependent monooxygenase (butanesulfonate) (__Ecoli_panGEMs__FDMO4)
   butane-1-sulfonate + FMNH2(2-) + dioxygen => butanal + FMN + water + hydron + sulfite  (cytosol)
   Genes: NKCNECJK_02990

331. Fe(III)hydroxamate reductase (__Ecoli_panGEMs__FE3HOXR2)
   2 Fe(III)hydroxamate + FMNH2(2-) => 2 iron(2+) + 2 Fe(III)hydoxamate, unloaded + FMN + 2 hydron  (cytosol)

332. FMNH2-dependent monooxygenase (sulfoacetate) (__Ecoli_panGEMs__FDMO6)
   FMNH2(2-) + dioxygen + sulfonatoacetate => FMN + glyoxylate + water + hydron + sulfite  (cytosol)
   Genes: NKCNECJK_02990

333. Ferrichrome reductase (__Ecoli_panGEMs__FECRMR2)
   2 Ferrichrome + FMNH2(2-) => 2 iron(2+) + 2 Ferrichrome minus Fe(III) + FMN + 2 hydron  (cytosol)

334. Aerobactin reductase (__Ecoli_panGEMs__ARBTNR2)
   2 Aerobactin + FMNH2(2-) => 2 aerobactinate(3-) + 2 iron(2+) + FMN + 2 hydron  (cytosol)

335. Ferroxamine reductase (__Ecoli_panGEMs__FEOXAMR2)
   2 Generic ferrioxamine-Fe-III + FMNH2(2-) => 2 iron(2+) + 2 Ferroxamine minus Fe(3) + FMN + 2 hydron  (cytosol)
   Genes: NKCNECJK_03942

336. Fe-enterobactin reduction (Fe(III)-unloading) (__Ecoli_panGEMs__FEENTERR2)
   2 Fe-enterobactin + FMNH2(2-) => 2 enterobactin + 2 iron(2+) + FMN + 2 hydron  (cytosol)

337. FMNH2-dependent monooxygenase (methanesulfonate) (__Ecoli_panGEMs__FDMO2)
   FMNH2(2-) + methanesulfonate + dioxygen => formaldehyde + FMN + water + hydron + sulfite  (cytosol)
   Genes: NKCNECJK_02990

338. Coprogen(Fe(III)) reductase (__Ecoli_panGEMs__CPGNR2)
   2 Coprogen + FMNH2(2-) => 2 Coprogen unloaded (no Fe(III)) + 2 iron(2+) + FMN + 2 hydron  (cytosol)

339. Dihydroneopterin aldolase reversible (__Ecoli_panGEMs__DHNPA2r)
   Dihydroneopterin <=> 2-amino-6-(hydroxymethyl)-7,8-dihydropteridin-4-ol + (Z)-1,2-ethenediol  (cytosol)
   Genes: NKCNECJK_00658

340. CDP-Diacylglycerol pyrophostatase (n-C12:0) (__Ecoli_panGEMs__CDAPPA120)
   CDP-1,2-didodecanoylglycerol + water => cytidine 5'-monophosphate(2-) + 2 hydron + 1,2-didodecanoyl-sn-glycerol 3-phosphate  (cytosol)
   Genes: NKCNECJK_04464

341. Phosphatidylserine syntase (n-C12:0) (__Ecoli_panGEMs__PSSA120)
   CDP-1,2-didodecanoylglycerol + L-serine => cytidine 5'-monophosphate(2-) + hydron + Phosphatidylserine (didodecanoyl, n-C12:0)  (cytosol)
   Genes: NKCNECJK_01270

342. Acyl-phosphate:glycerol-3-phosphate acyltransferase (C18:1) (__Ecoli_panGEMs__APG3PAT181)
   sn-glycerol 3-phosphate(2-) + Octadecanoyl-phosphate (n-C18:1) => 1-octadec-11-enoyl-sn-glycerol 3-phosphate + hydron + hydrogenphosphate  (cytosol)
   Genes: NKCNECJK_00657

343. Acylphosphatase (C18:1) (__Ecoli_panGEMs__APH181)
   water + Octadecanoyl-phosphate (n-C18:1) => 2 hydron + oleate + hydrogenphosphate  (cytosol)
   Genes: NKCNECJK_02957

344. 2-acyl-glycerophospho-glycerol acyltransferase (n-C18:1) (__Ecoli_panGEMs__2AGPGAT181)
   2-Acyl-sn-glycero-3-phosphoglycerol (n-C18:1) + ATP(4-) + oleate => adenosine 5'-monophosphate(2-) + Phosphatidylglycerol (dioctadec-11-enoyl, n-C18:1) + diphosphate(3-)  (cytosol)
   Genes: NKCNECJK_01010

345. 2-acyl-glycerophospho-ethanolamine acyltransferase (n-C18:1) (__Ecoli_panGEMs__2AGPEAT181)
   2-Acyl-sn-glycero-3-phosphoethanolamine (n-C18:1) + ATP(4-) + oleate => adenosine 5'-monophosphate(2-) + Phosphatidylethanolamine (dioctadec-11-enoyl, n-C18:1) + diphosphate(3-)  (cytosol)
   Genes: NKCNECJK_01010

346. L-methionine-S-oxide reductase (__Ecoli_panGEMs__METSOXR1)
   L-methionine (S)-S-oxide + Reduced thioredoxin => water + L-methionine + Oxidized thioredoxin  (cytosol)
   Genes: (NKCNECJK_01273 and NKCNECJK_04130) or (NKCNECJK_04613 and NKCNECJK_04130) or (NKCNECJK_00175 and NKCNECJK_01273) or (NKCNECJK_00175 and NKCNECJK_04613)

347. L-methionine-R-sulfoxide reductase (__Ecoli_panGEMs__METSOXR2)
   L-methionine (R)-S-oxide + Reduced thioredoxin => water + L-methionine + Oxidized thioredoxin  (cytosol)
   Genes: (NKCNECJK_01273 and NKCNECJK_02153) or (NKCNECJK_04613 and NKCNECJK_02153) or (NKCNECJK_02100 and NKCNECJK_04613) or (NKCNECJK_02100 and NKCNECJK_01273)